Pathway: Carotenoid biosynthesis - Gordonia sp. PS3
KEGG pathway gop00906
Organism: Gordonia sp. PS3 (Prokaryotes > Bacteria > Actinomycetota > Gordonia)
The steps and any description are KEGG's general ones. This genome's genes are matched to them by orthology.
Only part of this genome's gene assignments is listed here.
Class: Metabolism > Metabolism of terpenoids and polyketides

Lycopene biosynthesis, geranylgeranyl-PP => lycopene (module M00097, complete in this genome)
1) Geranylgeranyl diphosphate => Prephytoene diphosphate. 2 Geranylgeranyl diphosphate <=> Diphosphate + Prephytoene diphosphate (R02065, EC 2.5.1.32). Catalysed by 15-cis-phytoene synthase: ACE11G_06960.
2) Prephytoene diphosphate => 15-cis-Phytoene. Prephytoene diphosphate <=> Diphosphate + 15-cis-Phytoene (R04218, EC 2.5.1.32). Catalysed by 15-cis-phytoene synthase: ACE11G_06960.
3) 15-cis-Phytoene => 15,9'-dicis-Phytofluene. Reaction R09653.
4) 15,9'-dicis-Phytofluene => 9,15,9'-tricis-zeta-Carotene. Reaction R09654.
5) 9,15,9'-tricis-zeta-Carotene => 9,9'-dicis-zeta-Carotene. Reaction R09655.
6) 9,9'-dicis-zeta-Carotene => 7,9,9'-tricis-Neurosporene. Reaction R09656.
7) 7,9,9'-tricis-Neurosporene => 7,9,7',9'-tetracis-Lycopene. Reaction R09658.
8) 7,9,7',9'-tetracis-Lycopene => Lycopene. Reaction R07512.
9) From the product of step 2: 15-cis-Phytoene => all-trans-Phytofluene. 15-cis-Phytoene + Acceptor <=> all-trans-Phytofluene + Reduced acceptor (R09692, EC 1.3.99.28, 1.3.99.29, 1.3.99.31). Catalysed by phytoene desaturase: crtI (ACE11G_06970).
10) all-trans-Phytofluene => all-trans-zeta-Carotene. all-trans-Phytofluene + Acceptor <=> all-trans-zeta-Carotene + Reduced acceptor (R04787, EC 1.3.99.28, 1.3.99.29, 1.3.99.31). Catalysed by phytoene desaturase: crtI.
11) all-trans-zeta-Carotene => all-trans-Neurosporene. all-trans-zeta-Carotene + Reduced acceptor + Oxygen <=> all-trans-Neurosporene + 2 H2O + Acceptor (R04798, EC 1.3.99.26, 1.3.99.28, 1.3.99.31). Catalysed by phytoene desaturase: crtI.
12) all-trans-Neurosporene => Lycopene. all-trans-Neurosporene + Reduced acceptor + Oxygen <=> Lycopene + Acceptor + 2 H2O (R04800, EC 1.3.99.26, 1.3.99.31). Catalysed by phytoene desaturase: crtI.

Zeaxanthin biosynthesis, lycopene => beta-carotene => zeaxanthin (module M01045, partly present)
1) Lycopene <=> gamma-Carotene (R05341, EC 5.5.1.19). Catalysed by lycopene beta-cyclase: ACE11G_09030.
2) gamma-Carotene <=> beta-Carotene (R03824, EC 5.5.1.19). Catalysed by lycopene beta-cyclase: ACE11G_09030.
3) beta-Carotene => beta-Cryptoxanthin. Reaction R07558.
4) beta-Cryptoxanthin => Zeaxanthin. Reaction R07559.

Further reactions
  delta-Carotene <=> alpha-Carotene (R06962, EC 5.5.1.19). Catalysed by lycopene beta-cyclase: ACE11G_09030.
  Prephytoene diphosphate => 15-cis-Phytoene. Prephytoene diphosphate <=> all-trans-Phytoene + Diphosphate (R07270, EC 2.5.1.32). Catalysed by 15-cis-phytoene synthase: ACE11G_06960.
  all-trans-Neurosporene <=> beta-Zeacarotene (R04801, EC 5.5.1.19). Catalysed by lycopene beta-cyclase: ACE11G_09030.
  beta-Zeacarotene <=> 7,8-Dihydro-beta-carotene (R07856, EC 5.5.1.19). Catalysed by lycopene beta-cyclase: ACE11G_09030.

Modules complete in this genome
  Lycopene biosynthesis, geranylgeranyl-PP => lycopene (M00097)
